One subsystem of GCF_000203855.3_ASM20385v3_genomic (zimmmermann-kogadeeva-group/GEMsembler), a genome-scale metabolic model of an organism or community that the file does not name: 6 reactions and 2 genes.

1. Acetate:CoA ligase (AMP-forming), EC 6.2.1.1
   ATP + CoA + Acetate => PPi + H+ + AMP + Acetyl-CoA  (cytosol)

2. ATP:acetate adenylyltransferase, EC 6.2.1.1
   ATP + Acetate => PPi + Acetyl adenylate  (cytosol)

3. acetyl adenylate:CoA acetyltransferase, EC 6.2.1.1
   CoA + Acetyl adenylate => H+ + AMP + Acetyl-CoA  (cytosol)

4. L-Leucine:2-oxoglutarate aminotransferase, EC 2.6.1.6, 2.6.1.42
   2-Oxoglutarate + L-Leucine <=> L-Glutamate + 4MOP  (cytosol)
   Genes: NC_004567.2_2858550_2859728 or NC_004567.2_2155616_2154555

5. L-Valine:2-oxoglutarate aminotransferase, EC 2.6.1.6, 2.6.1.42
   2-Oxoglutarate + L-Valine <=> L-Glutamate + 3-Methyl-2-oxobutanoate  (cytosol)
   Genes: NC_004567.2_2858550_2859728 or NC_004567.2_2155616_2154555

6. L-Isoleucine:2-oxoglutarate aminotransferase, EC 2.6.1.6, 2.6.1.42
   2-Oxoglutarate + L-Isoleucine <=> L-Glutamate + 3MOP  (cytosol)
   Genes: NC_004567.2_2858550_2859728 or NC_004567.2_2155616_2154555

Genes: NC_004567.2_2858550_2859728, NC_004567.2_2155616_2154555

Subsystem: L-isoleucine biosynthesis V